Cardiolipin Biosynthesis CL(10:0/i-14:0/i-17:0/a-25:0) (SMP0181319, PW183011)

Organism: Homo sapiens
Category: Metabolite Pathway / Metabolic

Reactions among these elements
1. Dihydroxyacetone phosphate + NADH => Glycerol 3-phosphate + NAD; enzyme: Glycerol-3-phosphate dehydrogenase [NAD(+)], cytoplasmic (GPD1)
2. Decanoyl-CoA + Glycerol 3-phosphate => Coenzyme A + LysoPA(10:0/0:0); enzyme: Glycerol-3-phosphate acyltransferase (GPAM), glycerol-3-phosphate acyltransferase
3. LysoPA(10:0/0:0) + Isotetradecanoyl-CoA => Coenzyme A + PA(10:0/i-14:0); enzyme: 1-Acyl-sn-glycerol-3-phosphate acyltransferase epsilon

Proteins
Glycerol-3-phosphate dehydrogenase [NAD(+)], cytoplasmic (GPD1, P21695); 1-Acyl-sn-glycerol-3-phosphate acyltransferase epsilon (AGPAT5, Q9NUQ2); Phosphatidate cytidylyltransferase 2 (CDS2, O95674); CDP-diacylglycerol--glycerol-3-phosphate 3-phosphatidyltransferase, mitochondrial (PGS1, Q32NB8); Phosphatidylglycerophosphatase and protein-tyrosine phosphatase 1 (PTPMT1, Q8WUK0); Cardiolipin synthase (CRLS1, Q9UJA2); Glycerol-3-phosphate acyltransferase

Genes in the diagram
GPAM

Metabolites
CDP-DG(i-17:0/a-25:0); Coenzyme A; Cytidine monophosphate; Cytidine triphosphate; Decanoyl-CoA; Dihydroxyacetone phosphate; Glycerol 3-phosphate; Hydrogen Ion; Isotetradecanoyl-CoA; LysoPA(10:0/0:0); NAD; NADH; PA(10:0/i-14:0); PG(16:0/16:0); Phosphate; Pyrophosphate; Water

Description
Cardiolipin (CL) is an important component of the inner mitochondrial membrane where it constitutes about 20% of the total lipid composition. It is essential for the optimal function of numerous enzymes that are involved in mitochondrial energy metabolism (Wikipedia). Cardiolipin biosynthesis occurs mainly in the mitochondria, but there also exists an alternative synthesis route for CDP-diacylglycerol that takes place in the endoplasmic reticulum. This second route may supplement this pathway. All membrane-localized enzymes are coloured dark green in the image. First, dihydroxyacetone phosphate (or glycerone phosphate) from glycolysis is used by the cytosolic enzyme glycerol-3-phosphate dehydrogenase [NAD(+)] to synthesize sn-glycerol 3-phosphate. Second, the mitochondrial outer membrane enzyme glycerol-3-phosphate acyltransferase esterifies an acyl-group to the sn-1 position of sn-glycerol 3-phosphate to form 1-acyl-sn-glycerol 3-phosphate (lysophosphatidic acid or LPA). Third, the enzyme 1-acyl-sn-glycerol-3-phosphate acyltransferase converts LPA into phosphatidic acid (PA or 1,2-diacyl-sn-glycerol 3-phosphate) by esterifying an acyl-group to the sn-2 position of the glycerol backbone. PA is then transferred to the inner mitochondrial membrane to continue cardiolipin synthesis. Fourth, magnesium-dependent phosphatidate cytidylyltransferase catalyzes the conversion of PA into CDP-diacylglycerol. Fifth, CDP-diacylglycerol--glycerol-3-phosphate 3-phosphatidyltransferase synthesizes phosphatidylglycerophosphate (PGP). Sixth, phosphatidylglycerophosphatase and protein-tyrosine phosphatase dephosphorylates PGP to form phosphatidylglycerol (PG). Last, cardiolipin synthase catalyzes the synthesis of cardiolipin by transferring a phosphatidyl group from a second CDP-diacylglycerol to PG. It requires a divalent metal cation cofactor.

References
PMID 16678169, PMID 21173190, PMID 22409430, PMID 18238778, PMID 16460752, PMID 24549054, PMID 7772607, PMID 14702039, PMID 17974005